Nitrotoluene degradation in [Ruminococcus] torques (metagenomic species pangenome msp_0126)
Subsystem of Gut microbiome atlas model msp_0126, a genome-scale metabolic model of [Ruminococcus] torques (metagenomic species pangenome msp_0126). It holds 3 reactions.
The model file names no subsystems; reactions are grouped by the subsystem or pathway that their identifiers have in BiGG, VMH, KEGG or MetaCyc, so a group may be only a fragment of its pathway.

- 2 NADPH + 2 H+ + Trinitrotoluene → H2O + 2 NADP + 4-Hydroxylamino-2,6-dinitrotoluene in the cytosol. rxn07804 (EC 1.-.-.-), no gene assigned.
- 2 NADH + 2 H+ + Trinitrotoluene → H2O + 2 NAD + 4-Hydroxylamino-2,6-dinitrotoluene in the cytosol. rxn07807 (EC 1.-.-.-), no gene assigned.
- 2 NADH + 2 H+ + Trinitrotoluene ⇌ H2O + 2 NAD + 2-Hydroxylamino-4,6-dinitrotoluene in the cytosol. rxn07832 (EC 1.-.-.-), no gene assigned.